One subsystem of blankName (saracardoso/Metabolic_Models), a genome-scale metabolic model of Homo sapiens: 10 reactions and 207 genes.

1. MAR07624, EC 3.2.2.19
   [protein]-omega-N-(ADP-D-ribosyl)-L-arginine + H2O → [protein]-L-arginine + ADP-ribose  (cytosol)
   Genes: ADPRH

2. MAR07622, EC 3.5.3.15
   [protein]-L-arginine + H2O → [protein]-L-citrulline + NH4+  (cytosol)
   Genes: PADI2 or PADI3 or PADI1 or PADI4 or PADI6

3. MAR09735
   [protein]-L-citrulline + H2O → [protein] + citrulline  (cytosol)

4. MAR07282
   [protein] + asparagine → [protein]-L-asparagine + H2O  (cytosol)

5. MAR07616
   [protein] + tyrosine → [protein]-L-tyrosine + H2O  (cytosol)

6. MAR07617, EC 2.7.10.1, 2.7.10.2, 2.7.12.1, 2.7.12.2
   [protein]-L-tyrosine + ATP → [protein]-tyrosine-phosphate + ADP + H+  (cytosol)
   Genes: (ERBB2 and EGFR) or (MAP2K2 and MAP2K1) or (PTK2B and EPHA1 and LCK) or (FLT4 and KDR) or FGR or MATK or DYRK4 or BTK or FYN or CLK1 or INSRR or MUSK or MAP2K3 or EPHA3 or ROS1 or STYK1 or TNK2 or LTK or ERBB3 or MAP2K4 or TIE1 or FGFR2 or FGFR3 or TESK2 or EPHA8 or TXK or MAP2K7 or FGFR1 or EPHA6 or TYRO3 or JAK2 or ABL1 or PTK6 or HCK or BMX or FLT1 or CSK or DYRK1B or TYK2 or JAK3 or MET or EPHB6 or TESK1 or MAP2K6 or FRK or PTK7 or TTK or CLK4 or ITK or PDGFRB or ZAP70 or EPHA4 or TEK or FLT3 or SRMS or DYRK2 or EPHB2 or PDGFRA or EPHA7 or TEC or BLK or MAP2K5 or IGF1R or NTRK3 or LMTK3 or EPHA2 or ABL2 or DYRK3 or EPHA5 or NTRK2 or FER or MERTK or EPHB1 or KIT or DYRK1A or FGFR4 or JAK1 or DDR2 or RYK or MST1R or LMTK2 or SYK or RET or AXL or SPRYD3 or PBK or ROR2 or PTK2 or ALK or INSR or PEAK1 or TNK1 or YES1 or CLK2 or ERBB4 or CLK3 or FES or CSF1R or EPHB3 or EPHA10 or ROR1 or EPHB4 or SRC or NTRK1 or DDR1 or INSL3 or LYN or PRAG1

7. MAR07618, EC 3.1.3.48
   [protein]-tyrosine-phosphate + H2O → [protein]-L-tyrosine + Pi  (cytosol)
   Genes: PTPRN or PTPRU or EYA2 or PTPN3 or PTPN21 or PTPN18 or PTPN23 or CDC14A or DUSP13B or PTPRH or PTPRC or CDC14B or DUSP12 or SSH1 or PTPN4 or MTMR3 or CDKN3 or CDC25B or EYA1 or PTPRS or PTPRZ1 or DUSP3 or PTPMT1 or PTPN5 or DUSP16 or PTPN6 or PTP4A1 or EYA4 or EPM2A or DUSP22 or DNAJC6 or DUSP1 or DUSP4 or PTPRB or PTPN12 or STYXL1 or DUSP9 or PTPRE or PTPRA or DUSP26 or PTPN22 or DUSP5 or DUSP6 or SSH2 or PTPRF or DUSP10 or ACP1 or PTPN7 or DUSP11 or PTPRG or PTPRJ or DUSP15 or PTPRO or PTPN14 or PTPRK or PTPRR or PTPRD or PTPRN2 or DUSP2 or PTPDC1 or EYA3 or CDC25C or DUSP23 or DUSP19 or PTPN13 or CDC25A or DUSP7 or DUSP18 or PTPN9 or FRMPD2 or SSH3 or PTPRM or PTPN2 or PTPN11 or PTP4A2 or PTP4A3 or DUSP8 or DUSP28 or DUSP29 or DUSP21 or PTPRT or PTPN1 or STYXL2 or CHMP4A or TPTE or DUSP14

8. MAR07619, EC 2.8.2.20
   [protein]-L-tyrosine + PAPS ⇌ [protein]-tyrosine-O-sulfate + H+ + PAP  (cytosol)
   Genes: TPST2 or TPST1

9. MAR07621
   [protein] + arginine → [protein]-L-arginine + H2O  (cytosol)

10. MAR07626, EC 3.2.2.19
   H2O + N(omega)-(ADP-D-ribosyl)-L-arginine → ADP-ribose + arginine  (cytosol)
   Genes: ADPRH

Subsystem: Protein modification